One subsystem of Gut microbiome atlas model msp_1033, a genome-scale metabolic model of [Clostridium] sp. CAG:273 (metagenomic species pangenome msp_1033): 3 reactions.
The model file names no subsystems; reactions are grouped by the subsystem or pathway that their identifiers have in BiGG, VMH, KEGG or MetaCyc, so a group may be only a fragment of its pathway.

1. Acetyl-CoA:orthophosphate acetyltransferase, EC 2.3.1.8
   Phosphate + Acetyl-CoA + H+ ⇌ CoA + Acetylphosphate  (cytosol)

2. ATP:acetate phosphotransferase, EC 2.7.2.1, 2.7.2.15
   ADP + Acetylphosphate → ATP + Acetate + H+  (cytosol)

3. rxn01758
   H2O + NAD + 3-Sulfinoalanine → NADH + H+ + L-Cysteate  (cytosol)

Subsystem: Taurine and hypotaurine metabolism